# Cardiolipin Biosynthesis CL(a-13:0/a-25:0/i-20:0/i-13:0) (SMP0045193, PW046097)

Organism: Homo sapiens
Category: Disease

## Reactions and transport
1. NADH + Dihydroxyacetone phosphate + Hydrogen Ion => NAD + Glycerol 3-phosphate; enzyme: Glycerol-3-phosphate dehydrogenase [NAD(+)], cytoplasmic (GPD1)
2. Anteisotridecanoyl-CoA + Glycerol 3-phosphate => Coenzyme A + LPA(a-13:0/0:0); enzyme: Glycerol-3-phosphate acyltransferase 1, mitochondrial (GPAM)
3. Anteisopentacosanoyl-CoA + LPA(a-13:0/0:0) => Coenzyme A + PA(a-13:0/a-25:0); enzyme: 1-acyl-sn-glycerol-3-phosphate acyltransferase epsilon (AGPAT5)
4. Cytidine triphosphate + PA(a-13:0/a-25:0) => CDP-DG(a-13:0/a-25:0) + Pyrophosphate; enzyme: Phosphatidate cytidylyltransferase 2 (CDS2); EC 2.7.7.41
5. CDP-DG(a-13:0/a-25:0) + Glycerol 3-phosphate => PGP(a-13:0/a-25:0) + Cytidine monophosphate; enzyme: CDP-diacylglycerol--glycerol-3-phosphate 3-phosphatidyltransferase, mitochondrial (PGS1); EC 2.7.8.5
6. PGP(a-13:0/a-25:0) + Water => PG(a-13:0/a-25:0) + Phosphate; enzyme: Phosphatidylglycerophosphatase and protein-tyrosine phosphatase 1 (PTPMT1)
7. PG(a-13:0/a-25:0) + CDP-DG(i-20:0/i-13:0) => Cytidine monophosphate + CL(a-13:0/a-25:0/i-20:0/i-13:0); enzyme: Cardiolipin synthase (CRLS1)

## Linked pathways
Glycolysis via Dihydroxyacetone phosphate

## Proteins
Phosphatidate cytidylyltransferase 2 (CDS2, O95674); Cardiolipin synthase (CRLS1, Q9UJA2); CDP-diacylglycerol--glycerol-3-phosphate 3-phosphatidyltransferase, mitochondrial (PGS1, Q32NB8); Glycerol-3-phosphate acyltransferase 1, mitochondrial (GPAM, Q9HCL2); Glycerol-3-phosphate dehydrogenase [NAD(+)], cytoplasmic (GPD1, P21695); Phosphatidylglycerophosphatase and protein-tyrosine phosphatase 1 (PTPMT1, Q8WUK0); 1-acyl-sn-glycerol-3-phosphate acyltransferase epsilon (AGPAT5, Q9NUQ2)

## Metabolites
Anteisopentacosanoyl-CoA; Anteisotridecanoyl-CoA; CDP-DG(a-13:0/a-25:0); CDP-DG(i-20:0/i-13:0); CL(a-13:0/a-25:0/i-20:0/i-13:0); Coenzyme A; Cytidine monophosphate; Cytidine triphosphate; Dihydroxyacetone phosphate; Glycerol 3-phosphate; Hydrogen Ion; LPA(a-13:0/0:0); NAD; NADH; PA(a-13:0/a-25:0); PG(a-13:0/a-25:0); PGP(a-13:0/a-25:0); Phosphate; Pyrophosphate; Water

## Description
Cardiolipin (CL) is an important component of the inner mitochondrial membrane where it constitutes about 20% of the total lipid composition. It is essential for the optimal function of numerous enzymes that are involved in mitochondrial energy metabolism. (Wikipedia) Cardiolipin biosynthesis occurs mainly in the mitochondria, but there also exists an alternative synthesis route for CDP-diacylglycerol that takes place in the endoplasmic reticulum. This second route may supplement this pathway. All membrane-localized enzymes are coloured dark green in the image. First, dihydroxyacetone phosphate (or glycerone phosphate) from glycolysis is used by the cytosolic enzyme glycerol-3-phosphate dehydrogenase [NAD(+)] to synthesize sn-glycerol 3-phosphate. Second, the mitochondrial outer membrane enzyme glycerol-3-phosphate acyltransferase esterifies an acyl-group to the sn-1 position of sn-glycerol 3-phosphate to form 1-acyl-sn-glycerol 3-phosphate (lysophosphatidic acid or LPA). Third, the enzyme 1-acyl-sn-glycerol-3-phosphate acyltransferase converts LPA into phosphatidic acid (PA or 1,2-diacyl-sn-glycerol 3-phosphate) by esterifying an acyl-group to the sn-2 position of the glycerol backbone. PA is then transferred to the inner mitochondrial membrane to continue cardiolipin synthesis. Fourth, magnesium-dependent phosphatidate cytidylyltransferase catalyzes the conversion of PA into CDP-diacylglycerol. Fifth, CDP-diacylglycerol--glycerol-3-phosphate 3-phosphatidyltransferase synthesizes phosphatidylglycerophosphate (PGP). Sixth, phosphatidylglycerophosphatase and protein-tyrosine phosphatase dephosphorylates PGP to form phosphatidylglycerol (PG). Last, cardiolipin synthase catalyzes the synthesis of cardiolipin by transferring a phosphatidyl group from a second CDP-diacylglycerol to PG. It requires a divalent metal cation cofactor. Newly synthesized cardiolipins undergo remodeling, a process carried out by the enzyme tafazzin. A mutated tafazzin gene disrupts this post-synthetic remodeling and causes Barth syndrome (BTHS), an X-linked human disease (PMID: 16973164). BTHS patients seem to lack acyl specificity and consequently, many potential cardiolipin species can exist (PMID: 16226238).

## References
PMID 16678169, PMID 21173190, PMID 22409430, PMID 18238778, PMID 16460752, PMID 24549054, PMID 7772607, PMID 14702039, PMID 17974005